One subsystem of GCF_964239715.1 (pascalaldo/bigg_models_data), a genome-scale metabolic model of an organism or community that the file does not name: 6 reactions and 18 genes.
The model file names no subsystems; reactions are grouped by the subsystem or pathway that their identifiers have in BiGG, VMH, KEGG or MetaCyc, so a group may be only a fragment of its pathway.

reaction | equation | compartment | EC | gene rule | PMID
Alanyl aminopeptidase (cys-gly) | Cys Gly + H2O => L-Cysteine + Glycine | cytosol | 3.4.11.1, 3.4.11.2, 3.4.11.23, 3.4.13.-, 3.4.13.18 | CLOINNGCF_964239715_06765 or CLOINNGCF_964239715_14750 or CLOINNGCF_964239715_14880 or (CLOINNGCF_964239715_02580 and CLOINNGCF_964239715_19990) | -
Cysteine Desulfhydrase | L-Cysteine + H2O => Hydrogen sulfide + Ammonium + Pyruvate | cytosol | 4.4.1.1, 4.4.1.28, 4.4.1.8 | CLOINNGCF_964239715_03460 or CLOINNGCF_964239715_14885 or CLOINNGCF_964239715_16490 or CLOINNGCF_964239715_16790 | -
Cysteine synthase | O-Acetyl-L-serine + Hydrogen sulfide => Acetate + L-Cysteine + H+ | cytosol | 2.5.1.47, 2.5.1.65 | CLOINNGCF_964239715_09805 or CLOINNGCF_964239715_19285 or CLOINNGCF_964239715_19685 | -
Cysteine desulfurase | L-Cysteine <=> L-Alanine + Sulfur | cytosol | - | CLOINNGCF_964239715_06765 | -
Phosphoadenylyl-sulfate reductase (thioredoxin) | 3'-Phosphoadenylyl sulfate + Reduced thioredoxin => 2 H+ + Adenosine 3',5'-bisphosphate + Sulfite + Oxidized thioredoxin | cytosol | 1.8.4.8 | CLOINNGCF_964239715_00430 or CLOINNGCF_964239715_03320 or CLOINNGCF_964239715_06490 or CLOINNGCF_964239715_07935 or CLOINNGCF_964239715_14430 | -
Serine O-acetyltransferase | Acetyl-CoA + L-Serine <=> O-Acetyl-L-serine + CoA | cytosol | 2.3.1.30 | CLOINNGCF_964239715_19690 | -

Subsystem: Cysteine Metabolism